iMF721 (SophiaSantos/DesignOptimizationMicrobialCommunities): beta-Alanine metabolism
Organism: an organism or community that the file does not name
4 reactions.
The model file names no subsystems; reactions are grouped by the subsystem or pathway that their identifiers have in BiGG, VMH, KEGG or MetaCyc, so a group may be only a fragment of its pathway.

- NADP_C21H26N7O17P3 + CoA + 3-Oxopropanoate_C3H3O3 <-> NADPH_C21H27N7O17P3 + CO2_CO2 + Acetyl-CoA_C23H35N7O17P3S in the cytosol. 3-Oxopropanoate:NADP+ oxidoreductase (decarboxylating, (EC 1.2.1.18), no gene assigned.
- NAD_C21H26N7O14P2 + CoA + 3-Oxopropanoate_C3H3O3 <-> NADH_C21H27N7O14P2 + CO2_CO2 + Acetyl-CoA_C23H35N7O17P3S in the cytosol. 3-Oxopropanoate:NAD+ oxidoreductase (decarboxylating, (EC 1.2.1.18, 1.2.1.27), no gene assigned.
- H+ + L-Aspartate_C4H6NO4 <-> beta-Alanine + CO2_CO2 in the cytosol. L-Aspartate 1-carboxy-lyase (EC 4.1.1.11, 4.1.1.15), no gene assigned.
- beta-Alanine + ATP_C10H13N5O13P3 + Pantoate_C6H11O4 -> AMP_C10H13N5O7P + PPi_H2O7P2 + PAN_C9H16NO5 in the cytosol. (R)-Pantoate:beta-alanine ligase (AMP-forming) (EC 6.3.2.1), no gene assigned.